One subsystem of BA (cumbof/muODE), a genome-scale metabolic model of an organism or community that the file does not name: 7 reactions and 2 genes.

reaction | equation | compartment | EC | gene rule | PMID
L-Aspartate:2-oxoglutarate aminotransferase | 2-Oxoglutarate + L-Aspartate <-> L-Glutamate + Oxaloacetate | cytosol | 2.6.1.1, 2.6.1.57, 2.6.1.27 | AP009256_1_205 or AP009256_1_254 | -
L-Phenylalanine:2-oxoglutarate aminotransferase | 2-Oxoglutarate + L-Phenylalanine <-> L-Glutamate + Phenylpyruvate | cytosol | 2.6.1.1, 2.6.1.57, 2.6.1.27 | AP009256_1_205 or AP009256_1_254 | -
L-Tyrosine:2-oxoglutarate aminotransferase | 2-Oxoglutarate + L-Tyrosine <-> L-Glutamate + p-hydroxyphenylpyruvate | cytosol | 2.6.1.1, 2.6.1.57, 2.6.1.27 | AP009256_1_205 or AP009256_1_254 | -
L-Cysteine:2-oxoglutarate aminotransferase | 2-Oxoglutarate + L-Cysteine <-> L-Glutamate + Mercaptopyruvate | cytosol | 2.6.1.1, 2.6.1.57, 2.6.1.27 | AP009256_1_205 or AP009256_1_254 | -
L-Cysteate:2-oxoglutarate aminotransferase | 2-Oxoglutarate + L-Cysteate <-> L-Glutamate + 3-Sulfopyruvate | cytosol | 2.6.1.1, 2.6.1.57, 2.6.1.27 | AP009256_1_205 or AP009256_1_254 | -
3-Sulfino-L-alanine:2-oxoglutarate aminotransferase | 2-Oxoglutarate + 3-Sulfinoalanine <-> L-Glutamate + 3-Sulfinopyruvate | cytosol | 2.6.1.1, 2.6.1.57, 2.6.1.27 | AP009256_1_205 or AP009256_1_254 | -
L-erythro-4-Hydroxyglutamate:2-oxoglutarate aminotransferase | 2-Oxoglutarate + (2S,4R)-2-amino-4-hydroxypentanedioate <-> L-Glutamate + (2R)-2-hydroxy-4-oxopentanedioate | cytosol | 2.6.1.1, 2.6.1.57, 2.6.1.27 | AP009256_1_205 or AP009256_1_254 | -

Subsystem: L-aspartate biosynthesis